spermidine biosynthesis I in an organism or community that the file does not name
Subsystem of C_acetobutylicum (DriesClose/Validation-PaRMMoSaHN), a genome-scale metabolic model of an organism or community that the file does not name. It holds 4 reactions and 2 genes.

1. S-adenosyl-L-methionine carboxy-lyase [(5-deoxy-5-adenosyl)(3-aminopropyl)methylsulfonium-forming], EC 4.1.1.50
   H+ + S-Adenosyl-L-methionine => CO2 + S-Adenosylmethioninamine  (cytosol)
   Genes: BCPNCO_13240
   KEGG R00178; MetaNetX MNXR95455

2. S-Adenosylmethioninamine:putrescine 3-aminopropyltransferase, EC 2.5.1.16
   S-Adenosylmethioninamine + Putrescine <=> H+ + 5-Methylthioadenosine + Spermidine  (cytosol)
   Genes: BCPNCO_13245
   KEGG R01920; MetaNetX MNXR95860

3. S-adenosylmethioninamine:spermidine 3-aminopropyltransferase, EC 2.5.1.16
   S-Adenosylmethioninamine + Spermidine <=> H+ + 5-Methylthioadenosine + Spermine  (cytosol)
   Genes: BCPNCO_13245
   KEGG R02869; MetaNetX MNXR96042

4. S-adenosylmethioninamine:cadaverine 3-aminopropyltransferase, EC 2.5.1.16
   S-Adenosylmethioninamine + Cadaverine <=> H+ + 5-Methylthioadenosine + Aminopropylcadaverine  (cytosol)
   Genes: BCPNCO_13245
   KEGG R08359; MetaNetX MNXR95867

Genes: BCPNCO_13240, BCPNCO_13245